A KEGG organism pathway
Organism: Phaeobacter piscinae (Prokaryotes > Bacteria > Alphaproteobacteria > Phaeobacter)
The steps and any description are KEGG's general ones. This genome's genes are matched to them by orthology.

[Reactions]
Sulfate => Adenylyl sulfate. ATP + Sulfate <=> Diphosphate + Adenylyl sulfate (R00529, EC 2.7.7.4). Catalysed by sulfate adenylyltransferase: PhaeoP14_02266.
3'-Phosphoadenylyl sulfate => Sulfite. Thioredoxin + 3'-Phosphoadenylyl sulfate <=> Thioredoxin disulfide + Sulfite + Adenosine 3',5'-bisphosphate (R02021, EC 1.8.4.8). Catalysed by phosphoadenosine phosphosulfate reductase: cysH (PhaeoP14_01888).
Sulfite => Hydrogen sulfide. Hydrogen sulfide + 3 NADP+ + 3 H2O <=> Sulfite + 3 NADPH + 3 H+ (R00858, EC 1.8.1.2). Catalysed by sulfite reductase (NADPH) hemoprotein beta-component: PhaeoP14_01887.
Thiosulfate => Sulfate. Thiosulfate + 5 H2O + 8 Ferricytochrome c <=> 2 Sulfate + 8 Ferrocytochrome c + 10 H+ (R10151). Catalysed by L-cysteine S-thiosulfotransferase: soxA2 (PhaeoP14_01164); L-cysteine S-thiosulfotransferase: soxX (PhaeoP14_01161); S-sulfosulfanyl-L-cysteine sulfohydrolase: soxB2 (PhaeoP14_01165); sulfane dehydrogenase subunit SoxC: soxC (PhaeoP14_01166); sulfur-oxidizing protein SoxY: soxY (PhaeoP14_01162); sulfur-oxidizing protein SoxZ: soxZ (PhaeoP14_01163); S-disulfanyl-L-cysteine oxidoreductase SoxD: soxD2 (PhaeoP14_01167).
Hydrogen sulfide => L-Cysteine. O-Acetyl-L-serine + Hydrogen sulfide <=> L-Cysteine + Acetate (R00897, EC 2.5.1.47). Catalysed by cysteine synthase: cysK_2 (PhaeoP14_01298), cysK_3 (PhaeoP14_02103).
Links S,S-Dimethyl-beta-propiothetin and Acrylic acid + Dimethyl sulfide. S,S-Dimethyl-beta-propiothetin <=> Dimethyl sulfide + Acrylic acid (R02574, EC 4.4.1.3). Catalysed by dimethylpropiothetin dethiomethylase: dddP (PhaeoP14_01724).

This pathway is Sulfur cycle - Phaeobacter piscinae.
KEGG pathway ppic01320
Class: Pathway map

[Modules complete in this genome]
Cysteine biosynthesis, serine => cysteine (M00021)
Sulfur oxidation, SOX system, thiosulfate => sulfate (M00595)
